Phenylobacterium-zucineum (paromita98/RECONSTRUCTION-OF-GENOME-SCALE-METABOLIC-MODEL): phosphopantothenate biosynthesis II
Organism: Phenylobacterium zucineum
3 reactions and 1 gene.

1. ATP:pantothenate 4'-phosphotransferase, EC 2.7.1.33
   ATP + Pantetheine → H+ + ADP + Phosphopantetheine  (cytosol)
   Genes: NC_011144_1_2003849_2003088

2. ATP:pantothenate 4'-phosphotransferase, EC 2.7.1.33
   ATP + N-Pantothenoylcysteine → H+ + ADP + (R)-4'-Phosphopantothenoyl-L-cysteine  (cytosol)
   Genes: NC_011144_1_2003849_2003088

3. ATP:pantothenate 4'-phosphotransferase, EC 2.7.1.33
   ATP + PAN → H+ + ADP + 4-phosphopantothenate  (cytosol)
   Genes: NC_011144_1_2003849_2003088